Exopolysaccharide biosynthesis - Thermotoga maritima Tma100
KEGG pathway tmq00543
Organism: Thermotoga maritima Tma100 (Prokaryotes > Bacteria > Thermotogota > Thermotoga)
Projected from a reference pathway through KEGG orthologs, so not all of it need apply to this organism.
Class: Metabolism > Glycan biosynthesis and metabolism

[Genes]
  THMB_1584: UDP-phosphate alpha-N-acetylglucosaminyl 1-phosphate transferase [K02851; EC 2.7.8.33, 2.7.8.35]
  THMB_0824: glycosyltransferase [K02851; EC 2.7.8.33, 2.7.8.35]
  THMB_0681: serine acetyltransferase [K00640; EC 2.3.1.30]
